KBase model GCF_000191045.1: Transport
Organism: Desulfurobacterium thermolithotrophum DSM 11699
38 reactions and 17 genes.
The model file names no subsystems; reactions are grouped by the subsystem or pathway that their identifiers have in BiGG, VMH, KEGG or MetaCyc, so a group may be only a fragment of its pathway.

1. Lead (Pb+2) ABC transporter (rxn10344_c0)
   H2O [cytosol] + ATP [cytosol] + Pb [cytosol] → ADP [cytosol] + Phosphate [cytosol] + H+ [cytosol] + Pb [extracellular space]
   Genes: DESTER_RS01455

2. oligopeptide-transporting ATPase (rxn05542_c0), EC 3.6.3.23, 3.A.1.5.-
   H2O [cytosol] + ATP [cytosol] + L-alanylglycine [extracellular space] → ADP [cytosol] + Phosphate [cytosol] + H+ [cytosol] + L-alanylglycine [cytosol]
   Genes: DESTER_RS01700 or DESTER_RS03115 or DESTER_RS04010 or DESTER_RS01255

3. Dipeptide transport via ABC system (ala-thr) (rxn05545_c0), EC 3.A.1.5.-
   H2O [cytosol] + ATP [cytosol] + ala-L-Thr-L [extracellular space] → ADP [cytosol] + Phosphate [cytosol] + H+ [cytosol] + ala-L-Thr-L [cytosol]
   Genes: DESTER_RS01700 or DESTER_RS03115 or DESTER_RS04010 or DESTER_RS01255

4. Dipeptide transport via ABC system (ala-glu) (rxn05541_c0), EC 3.A.1.5.-
   H2O [cytosol] + ATP [cytosol] + ala-L-glu-L [extracellular space] → ADP [cytosol] + Phosphate [cytosol] + H+ [cytosol] + ala-L-glu-L [cytosol]
   Genes: DESTER_RS01700 or DESTER_RS03115 or DESTER_RS04010 or DESTER_RS01255

5. oligopeptide-transporting ATPase (rxn05539_c0), EC 3.6.3.23, 3.A.1.5.-
   H2O [cytosol] + ATP [cytosol] + Cys-Gly [extracellular space] → ADP [cytosol] + Phosphate [cytosol] + H+ [cytosol] + Cys-Gly [cytosol]
   Genes: DESTER_RS01700 or DESTER_RS03115 or DESTER_RS04010 or DESTER_RS01255

6. Ammonia transport via diffusion (rxn05466_c0)
   NH3 [extracellular space] ⇌ NH3 [cytosol]
   Genes: DESTER_RS04775 and DESTER_RS00140

7. oligopeptide-transporting ATPase (rxn05535_c0), EC 3.6.3.23, 3.A.1.5.-
   H2O [cytosol] + ATP [cytosol] + Gly-Met [extracellular space] → ADP [cytosol] + Phosphate [cytosol] + H+ [cytosol] + Gly-Met [cytosol]
   Genes: DESTER_RS01700 or DESTER_RS03115 or DESTER_RS04010 or DESTER_RS01255

8. cytochrome oxidase bo3 (ubiquinol-8: 2.5 protons) (rxn10113_c0)
   0.5 O2 [cytosol] + 2.5 H+ [cytosol] + Ubiquinol-8 [cytosol] → H2O [cytosol] + 2.5 H+ [extracellular space] + Ubiquinone-8 [cytosol]
   Genes: (DESTER_RS01595 and DESTER_RS01590) or (DESTER_RS02295 and DESTER_RS02270)

9. Hexadecanoate transport via proton symport (rxn10162_c0)
   H+ [extracellular space] + Palmitate [extracellular space] ⇌ H+ [cytosol] + Palmitate [cytosol]
   Genes: DESTER_RS01230

10. oligopeptide-transporting ATPase (rxn05533_c0), EC 3.6.3.23, 3.A.1.5.-
   H2O [cytosol] + ATP [cytosol] + ala-L-asp-L [extracellular space] → ADP [cytosol] + Phosphate [cytosol] + H+ [cytosol] + ala-L-asp-L [cytosol]
   Genes: DESTER_RS01700 or DESTER_RS03115 or DESTER_RS04010 or DESTER_RS01255

11. Gly-Phe ABC transporters (rxn12850_c0), EC 3.A.1.5.-
   H2O [cytosol] + ATP [cytosol] + Gly-Phe [extracellular space] → ADP [cytosol] + Phosphate [cytosol] + H+ [cytosol] + Gly-Phe [cytosol]
   Genes: DESTER_RS01700 or DESTER_RS03115 or DESTER_RS04010 or DESTER_RS01255

12. Gly-Cys ABC transporters (rxn12848_c0), EC 3.A.1.5.-
   H2O [cytosol] + ATP [cytosol] + Gly-Cys [extracellular space] → ADP [cytosol] + Phosphate [cytosol] + H+ [cytosol] + Gly-Cys [cytosol]
   Genes: DESTER_RS01700 or DESTER_RS03115 or DESTER_RS04010 or DESTER_RS01255

13. oligopeptide-transporting ATPase (rxn05547_c0), EC 3.6.3.23, 3.A.1.5.-
   H2O [cytosol] + ATP [cytosol] + Gly-Gln [extracellular space] → ADP [cytosol] + Phosphate [cytosol] + H+ [cytosol] + Gly-Gln [cytosol]
   Genes: DESTER_RS01700 or DESTER_RS03115 or DESTER_RS04010 or DESTER_RS01255

14. ATP phosphohydrolase (vitamin B12-importing) (rxn05515_c0), EC 3.6.3.33
   H2O [cytosol] + ATP [cytosol] + Vitamin B12r [extracellular space] → ADP [cytosol] + Phosphate [cytosol] + H+ [cytosol] + Vitamin B12r [cytosol]
   Genes: DESTER_RS00530 and DESTER_RS00535

15. Gly-Try ABC transporters (rxn12851_c0), EC 3.A.1.5.-
   H2O [cytosol] + ATP [cytosol] + Gly-Tyr [extracellular space] → ADP [cytosol] + Phosphate [cytosol] + H+ [cytosol] + Gly-Tyr [cytosol]
   Genes: DESTER_RS01700 or DESTER_RS03115 or DESTER_RS04010 or DESTER_RS01255

16. Proton sodium antiport (rxn05209_c0)
   H+ [cytosol] + Na+ [extracellular space] ⇌ H+ [extracellular space] + Na+ [cytosol]
   Genes: DESTER_RS03285 or DESTER_RS03285

17. Tetradecanoate transport via proton symport (rxn10163_c0)
   H+ [extracellular space] + Myristic acid [extracellular space] ⇌ H+ [cytosol] + Myristic acid [cytosol]
   Genes: DESTER_RS01230

18. cobalt transport in/out via permease (no H+) (rxn10474_c0)
   Co2+ [cytosol] ⇌ Co2+ [extracellular space]
   Genes: DESTER_RS05280

19. oligopeptide-transporting ATPase (rxn05544_c0), EC 3.6.3.23, 3.A.1.5.-
   H2O [cytosol] + ATP [cytosol] + Ala-Leu [extracellular space] → ADP [cytosol] + Phosphate [cytosol] + H+ [cytosol] + Ala-Leu [cytosol]
   Genes: DESTER_RS01700 or DESTER_RS03115 or DESTER_RS04010 or DESTER_RS01255

20. oligopeptide-transporting ATPase (rxn05537_c0), EC 3.6.3.23
   H2O [cytosol] + ATP [cytosol] + gly-asp-L [extracellular space] → ADP [cytosol] + Phosphate [cytosol] + H+ [cytosol] + gly-asp-L [cytosol]
   Genes: DESTER_RS01700 or DESTER_RS03115 or DESTER_RS04010 or DESTER_RS01255

21. Dipeptide transport via ABC system (gly-pro-L) (rxn05538_c0), EC 3.A.1.5.-
   H2O [cytosol] + ATP [cytosol] + gly-pro-L [extracellular space] → ADP [cytosol] + Phosphate [cytosol] + H+ [cytosol] + gly-pro-L [cytosol]
   Genes: DESTER_RS01700 or DESTER_RS03115 or DESTER_RS04010 or DESTER_RS01255

22. Gly-Leu ABC transporters (rxn12849_c0), EC 3.A.1.5.-
   H2O [cytosol] + ATP [cytosol] + Gly-Leu [extracellular space] → ADP [cytosol] + Phosphate [cytosol] + H+ [cytosol] + Gly-Leu [cytosol]
   Genes: DESTER_RS01700 or DESTER_RS03115 or DESTER_RS04010 or DESTER_RS01255

23. ABC-type manganese permease complex (rxn05149_c0), EC 3.6.3.35, 3.A.1.15.-, 7.2.2.c
   H2O [cytosol] + ATP [cytosol] + Mn2+ [extracellular space] → ADP [cytosol] + Phosphate [cytosol] + Mn2+ [cytosol] + H+ [cytosol]
   Genes: DESTER_RS07155

24. O2 transport via diffusion (rxn05468_c0)
   O2 [extracellular space] ⇌ O2 [cytosol]

25. Vitamin ABC transport (rxn05187_c0)
   H2O [cytosol] + ATP [cytosol] + Vitamin B12 [extracellular space] → ADP [cytosol] + Phosphate [cytosol] + H+ [cytosol] + Vitamin B12 [cytosol]
   Genes: DESTER_RS00530 and DESTER_RS00535

26. Dipeptide transport via ABC system (gly-glu) (rxn05534_c0)
   H2O [cytosol] + ATP [cytosol] + gly-glu-L [extracellular space] → ADP [cytosol] + Phosphate [cytosol] + H+ [cytosol] + gly-glu-L [cytosol]
   Genes: DESTER_RS01700 or DESTER_RS03115 or DESTER_RS04010 or DESTER_RS01255

27. oligopeptide-transporting ATPase (rxn05540_c0), EC 3.6.3.23, 3.A.1.5.-
   H2O [cytosol] + ATP [cytosol] + Ala-Gln [extracellular space] → ADP [cytosol] + Phosphate [cytosol] + H+ [cytosol] + Ala-Gln [cytosol]
   Genes: DESTER_RS01700 or DESTER_RS03115 or DESTER_RS04010 or DESTER_RS01255

28. Dipeptide transport via ABC system (met-ala) (rxn05536_c0), EC 3.A.1.5.-
   H2O [cytosol] + ATP [cytosol] + met-L-ala-L [extracellular space] → ADP [cytosol] + Phosphate [cytosol] + H+ [cytosol] + met-L-ala-L [cytosol]
   Genes: DESTER_RS01700 or DESTER_RS03115 or DESTER_RS04010 or DESTER_RS01255

29. Dipeptide transport via ABC system (gly-asn) (rxn05546_c0), EC 3.A.1.5.-
   H2O [cytosol] + ATP [cytosol] + gly-asn-L [extracellular space] → ADP [cytosol] + Phosphate [cytosol] + H+ [cytosol] + gly-asn-L [cytosol]
   Genes: DESTER_RS01700 or DESTER_RS03115 or DESTER_RS04010 or DESTER_RS01255

30. Octadecanoate transport via proton symport (rxn10161_c0)
   H+ [extracellular space] + ocdca [extracellular space] ⇌ H+ [cytosol] + ocdca [cytosol]
   Genes: DESTER_RS01230

31. oligopeptide-transporting ATPase (rxn05543_c0), EC 3.6.3.23, 3.A.1.5.-
   H2O [cytosol] + ATP [cytosol] + Ala-His [extracellular space] → ADP [cytosol] + Phosphate [cytosol] + H+ [cytosol] + Ala-His [cytosol]
   Genes: DESTER_RS01700 or DESTER_RS03115 or DESTER_RS04010 or DESTER_RS01255

32. CO2 transporter via diffusion (rxn05467_c0)
   CO2 [extracellular space] ⇌ CO2 [cytosol]

33. sulfate transport in via proton symport (rxn05651_c0), EC 2.A.53.-.-
   Sulfate [extracellular space] + H+ [extracellular space] → Sulfate [cytosol] + H+ [cytosol]

34. chlorideion transport out via diffusion (rxn10473_c0)
   Cl- [extracellular space] → Cl- [cytosol]

35. Copper transport via ABC system (rxn10481_c0)
   H2O [cytosol] + ATP [cytosol] + Cu2+ [extracellular space] → ADP [cytosol] + Phosphate [cytosol] + Cu2+ [cytosol] + H+ [cytosol]
   Genes: DESTER_RS01455

36. Copper-transporting ATPase (rxn05528_c0), EC 3.6.3.-, 3.6.3.4, 3.A.3.-.-
   H2O [cytosol] + ATP [cytosol] + Cu2+ [cytosol] → ADP [cytosol] + Phosphate [cytosol] + Cu2+ [extracellular space] + H+ [cytosol]
   Genes: DESTER_RS01455

37. Mg2+-importing ATPase (rxn10571_c0), EC 3.6.3.2, 7.2.2.m
   H2O [cytosol] + ATP [cytosol] + Mg [extracellular space] → ADP [cytosol] + Phosphate [cytosol] + H+ [cytosol] + Mg [cytosol]

38. magnesium transport in/out via permease (no H+) (rxn05616_c0), EC 1.A.35.-.-
   Mg [cytosol] ⇌ Mg [extracellular space]
   Genes: DESTER_RS05280

Genes: DESTER_RS01455, DESTER_RS01700, DESTER_RS03115, DESTER_RS04010, DESTER_RS01255, DESTER_RS04775, DESTER_RS00140, DESTER_RS01595, DESTER_RS01590, DESTER_RS02295, DESTER_RS02270, DESTER_RS01230, DESTER_RS00530, DESTER_RS00535, DESTER_RS03285, DESTER_RS05280, DESTER_RS07155